# Monobactam biosynthesis - Listeria monocytogenes SLCC2376 (serotype 4c)
KEGG pathway lmon00261
Organism: Listeria monocytogenes SLCC2376 (serotype 4c) (Prokaryotes > Bacteria > Bacilli > Listeria)
Projected from a reference pathway through KEGG orthologs, so not all of it need apply to this organism.
Class: Metabolism > Biosynthesis of other secondary metabolites

[Reactions]
  L-Aspartate => 4-Phospho-L-aspartate. ATP + L-Aspartate <=> ADP + 4-Phospho-L-aspartate (R00480, EC 2.7.2.4). Catalysed by aspartate kinase: dapG (LMOSLCC2376_1392), LMOSLCC2376_1184, LMOSLCC2376_2272.
  Pyruvate + L-Aspartate 4-semialdehyde => (2S,4S)-4-Hydroxy-2,3,4,5-tetrahydrodipicolinate. L-Aspartate 4-semialdehyde + Pyruvate <=> (2S,4S)-4-Hydroxy-2,3,4,5-tetrahydrodipicolinate + H2O (R10147, EC 4.3.3.7). Catalysed by 4-hydroxy-tetrahydrodipicolinate synthase: dapA (LMOSLCC2376_1391).
  (2S,4S)-4-Hydroxy-2,3,4,5-tetrahydrodipicolinate => 2,3,4,5-Tetrahydrodipicolinate. 2,3,4,5-Tetrahydrodipicolinate + NAD+ + H2O <=> (2S,4S)-4-Hydroxy-2,3,4,5-tetrahydrodipicolinate + NADH + H+ (R04198, EC 1.17.1.8). Catalysed by 4-hydroxy-tetrahydrodipicolinate reductase: dapB (LMOSLCC2376_1869).
  (2S,4S)-4-Hydroxy-2,3,4,5-tetrahydrodipicolinate => 2,3,4,5-Tetrahydrodipicolinate. 2,3,4,5-Tetrahydrodipicolinate + NADP+ + H2O <=> (2S,4S)-4-Hydroxy-2,3,4,5-tetrahydrodipicolinate + NADPH + H+ (R04199, EC 1.17.1.8). Catalysed by 4-hydroxy-tetrahydrodipicolinate reductase: dapB.

[Other genes on the map]
  asd (LMOSLCC2376_1393): aspartate-semialdehyde dehydrogenase [K00133; EC 1.2.1.11]
